One subsystem of AGORA2 Faecalibacterium cf ERR1022328, a genome-scale metabolic model of Faecalibacterium cf ERR1022328, version 2.01: 10 reactions and 9 genes.

- D-ribulose 5-phosphate(2-) → 3,4-dihydroxy-2-butanone 4-phosphate + Formate + H+ in the cytosol. 3,4-Dihydroxy-2-butanone-4-phosphate synthase (EC 4.1.99.12), encoded by ERR1022328.contigs.RAST.CDS.362 and ERR1022328.contigs.RAST.CDS.362.
- 4-(1-D-Ribitylamino)-5-aminouracil + 3,4-dihydroxy-2-butanone 4-phosphate → 6,7-Dimethyl-8-(1-D-ribityl)lumazine + 2 H2O + phosphate in the cytosol. riboflavin synthase (EC 2.5.1.9), encoded by ERR1022328.contigs.RAST.CDS.363.
- 2 6,7-Dimethyl-8-(1-D-ribityl)lumazine → 4-(1-D-Ribitylamino)-5-aminouracil + Riboflavin in the cytosol. riboflavin synthase (EC 2.5.1.9), encoded by ERR1022328.contigs.RAST.CDS.361.
- ATP + Riboflavin → ADP + FMN + H+ in the cytosol. Riboflavin Kinase (EC 2.7.1.26), encoded by ERR1022328.contigs.RAST.CDS.678 and ERR1022328.contigs.RAST.CDS.678.
- ATP + FMN + H+ → FAD + Diphosphate in the cytosol. FMN Adenylyltransferase (EC 2.7.7.2), encoded by ERR1022328.contigs.RAST.CDS.678 and ERR1022328.contigs.RAST.CDS.678.
- GTP + 3 H2O → 2,5-Diamino-6-hydroxy-4-(5-phosphoribosylamino)-pyrimidine + Formate + 2 H+ + Diphosphate in the cytosol. GTP cyclohydrolase II (EC 3.5.4.25), encoded by ERR1022328.contigs.RAST.CDS.362.
- 2,5-Diamino-6-hydroxy-4-(5-phosphoribosylamino)-pyrimidine + H2O + H+ → 5-Amino-6-(5-phosphoribosylamino)uracil + Ammonium in the cytosol. diaminohydroxyphosphoribosylaminopyrimidine deaminase (EC 3.5.4.26), encoded by ERR1022328.contigs.RAST.CDS.360 and ERR1022328.contigs.RAST.CDS.360.
- 5-Amino-6-(5-phosphoribosylamino)uracil + H+ + NADPH → 5-Amino-6-(5-phosphoribitylamino)uracil + NADP+ in the cytosol. 5-amino-6-(5-phosphoribosylamino)uracil reductase (EC 1.1.1.193), encoded by ERR1022328.contigs.RAST.CDS.360.
- ATP + GTP → AMP + Guanosine 3-diphosphate 5-triphosphate + H+ in the cytosol. GTP diphosphokinase (EC 2.7.6.5), encoded by ERR1022328.contigs.RAST.CDS.2661 or ERR1022328.contigs.RAST.CDS.309.
- H2O + NMN → phosphate + N-Ribosylnicotinamide in the cytosol. 5-Nucleotidase (dTMP) (EC 3.1.3.35, 3.1.3.5, 3.1.3.89), encoded by ERR1022328.contigs.RAST.CDS.2376 or ERR1022328.contigs.RAST.CDS.1310.

Subsystem: Vitamin B2 metabolism